Benzoate degradation in Desulfovibrio vulgaris (strain Hildenborough / ATCC 29579 / NCIMB 8303)
Subsystem of Path2Models BMID000000141529, a genome-scale metabolic model of Desulfovibrio vulgaris (strain Hildenborough / ATCC 29579 / NCIMB 8303). It holds 1 reaction and 1 gene.
The model assigns no subsystems; reactions are grouped by the KEGG pathway of their KEGG reaction, so a group may be only a fragment of its pathway. Arrows are two-way because the pipeline did not curate directions.

1. R03966 (MNXR59574_i), EC 5.3.2.-, 5.3.2.6
   (3E)-2-oxohex-3-enedioate ⇌ (3E)-2-oxohex-3-enedioate  (intracellular)
   Genes: DVU2421